C_beijerinckii_13821 (DriesClose/Validation-PaRMMoSaHN): aromatic biogenic amine degradation (bacteria)
Organism: an organism or community that the file does not name
42 reactions and 4 genes.

- H2O + NADP + 2,5-Dioxopentanoate <-> 2 H+ + 2-Oxoglutarate + NADPH in the cytosol. 2,5-dioxopentanoate:NADP+ 5-oxidoreductase (EC 1.2.1.3, 1.1.1.70), encoded by EGBHEG_04120 or EGBHEG_26430 or EGBHEG_26450.
- H2O + NAD + Acetaldehyde -> 2 H+ + NADH + Acetate in the cytosol. Acetaldehyde:NAD+ oxidoreductase (EC 1.2.1.3, 1.1.1.70), encoded by EGBHEG_04120 or EGBHEG_26430 or EGBHEG_26450.
- 2 H+ + NADH + beta-Alanine <-> H2O + NAD + 3-Aminopropanal in the cytosol. 3-aminopropanal:NAD+ oxidoreductase (EC 1.2.1.3, 1.1.1.70), encoded by EGBHEG_04120 or EGBHEG_26430 or EGBHEG_26450.
- H2O + NAD + D-Glyceraldehyde -> 2 H+ + NADH + Glycerate in the cytosol. D-Glyceraldehyde:NAD+ oxidoreductase (EC 1.2.1.3, 1.1.1.70), encoded by EGBHEG_04120 or EGBHEG_26430 or EGBHEG_26450.
- H2O + NADP + 4-Aminobutanal -> 2 H+ + NADPH + GABA in the cytosol. 4-Aminobutyraldehyde:NAD+ oxidoreductase (EC 1.2.1.3, 1.1.1.70), encoded by EGBHEG_04120 or EGBHEG_26430 or EGBHEG_26450.
- H2O + O2 + Tryptamine -> H2O2 + NH3 + Indoleacetaldehyde in the cytosol. Tryptamine:oxygen oxidoreductase(deaminating)(flavin-containing) (EC 1.4.3.4, 1.4.3.9), encoded by EGBHEG_10885.
- H2O + NAD + Indoleacetaldehyde <-> 2 H+ + NADH + Indoleacetate in the cytosol. Indole-3-acetaldehyde:NAD+ oxidoreductase (EC 1.2.1.3, 1.1.1.70), encoded by EGBHEG_04120 or EGBHEG_26430 or EGBHEG_26450.
- H2O + O2 + Tyramine -> H2O2 + NH3 + 4-Hydroxyphenylacetaldehyde in the cytosol. Tyramine:oxygen oxidoreductase(deaminating)(flavin-containing) (EC 1.4.3.4, 1.4.3.9), encoded by EGBHEG_10885.
- H2O + NAD + 4-Hydroxyphenylacetaldehyde <-> 2 H+ + NADH + 4-Hydroxyphenylacetate in the cytosol. 4-Hydroxyphenylacetaldehyde:NAD+ oxidoreductase (EC 1.2.1.29), encoded by EGBHEG_04120 or EGBHEG_26430 or EGBHEG_26450.
- H2O + O2 + Aminoacetone -> H2O2 + NH3 + 2-Oxopropanal in the cytosol. Aminoacetone:oxygen oxidoreductase(deaminating)(flavin-containing) (EC 1.4.3.4, 1.4.3.9), encoded by EGBHEG_10885.
- H2O + O2 + Arterenol -> H2O2 + NH3 + 3,4-Dihydroxymandelaldehyde in the cytosol. 4-[(1R)-2-Amino-1-hydroxyethyl]-1,2-benzenediol:oxygen oxidoreductase(deaminating)(flavin-containing) (EC 1.4.3.4, 1.4.3.9), encoded by EGBHEG_10885.
- H2O + NAD + 3,4-Dihydroxymandelaldehyde <-> 2 H+ + NADH + Dihydroxymandelic acid in the cytosol. 3,4-Dihydroxymandelaldehyde:NAD+ oxidoreductase (EC 1.2.1.3, 1.1.1.70), encoded by EGBHEG_04120 or EGBHEG_26430 or EGBHEG_26450.
- H2O + NAD + 4-Aminobutanal -> 2 H+ + NADH + GABA in the cytosol. 4-aminobutanal:NAD+ 1-oxidoreductase (EC 1.2.1.3, 1.1.1.70), encoded by EGBHEG_04120 or EGBHEG_26430 or EGBHEG_26450.
- H2O + O2 + Phenethylamine -> H2O2 + NH3 + alpha-Tolualdehyde in the cytosol. Phenethylamine:oxygen oxidoreductase (deaminating) (EC 1.4.3.4, 1.4.3.9), encoded by EGBHEG_10885.
- H2O + O2 + Serotonin -> H2O2 + NH3 + 5-Hydroxyindoleacetaldehyde in the cytosol. 5-Hydroxytryptamine:oxygen oxidoreductase(deaminating)(flavin-containing) (EC 1.4.3.4, 1.4.3.9), encoded by EGBHEG_10885.
- H2O + NAD + 5-Hydroxyindoleacetaldehyde <-> 2 H+ + NADH + 5-Hydroxyindoleacetate in the cytosol. 5-Hydroxyindoleacetaldehyde:NAD+ oxidoreductase (EC 1.2.1.3, 1.1.1.70), encoded by EGBHEG_04120 or EGBHEG_26430 or EGBHEG_26450.
- H2O + O2 + L-Adrenaline -> H2O2 + Methanamine + 3,4-Dihydroxymandelaldehyde in the cytosol. 4-[(1R)-1-Hydroxy-2-(methylamino)ethyl]-1,2-benzenediol:oxygen oxidoreductase(deaminating)(flavin-containing) (EC 1.4.3.4, 1.4.3.9), encoded by EGBHEG_10885.
- H2O + NAD + 2-Propyn-1-al <-> 2 H+ + NADH + Propynoate in the cytosol. 2-Propyn-1-al:NAD+ oxidoreductase (EC 1.2.1.3, 1.1.1.70), encoded by EGBHEG_04120 or EGBHEG_26430 or EGBHEG_26450.
- 2 H2O + NAD + Glucurone -> 3 H+ + NADH + D-Glucarate in the cytosol. D-Glucuronolactone:NAD+ oxidoreductase (EC 1.2.1.3, 1.1.1.70), encoded by EGBHEG_04120 or EGBHEG_26430 or EGBHEG_26450.
- H2O + NAD + 4-Trimethylammoniobutanal <-> 2 H+ + NADH + gamma-butyrobetaine in the cytosol. 4-Trimethylammoniobutanal:NAD+ 1-oxidoreductase (EC 1.2.1.3, 1.1.1.70), encoded by EGBHEG_04120 or EGBHEG_26430 or EGBHEG_26450.
- H2O + NAD + 3-Oxo-2-methylpropanoate <-> 2 H+ + NADH + Methylmalonate in the cytosol. (S)-Methylmalonate semialdehyde:NAD+ oxidoreductase (EC 1.2.1.3, 1.1.1.70), encoded by EGBHEG_04120 or EGBHEG_26430 or EGBHEG_26450.
- H2O + O2 + N-Acetylputrescine -> H2O2 + NH3 + N4-Acetylaminobutanal in the cytosol. N-Acetylputrescine:oxygen oxidoreductase(deaminating)(flavin-containing) (EC 1.4.3.4, 1.4.3.9), encoded by EGBHEG_10885.
- H2O + NAD + N4-Acetylaminobutanal <-> 2 H+ + NADH + 4-Acetamidobutanoate in the cytosol. N4-Acetylaminobutanal:NAD+ oxidoreductase (EC 1.2.1.3, 1.1.1.70), encoded by EGBHEG_04120 or EGBHEG_26430 or EGBHEG_26450.
- H2O + NAD + Imidazole acetaldehyde <-> 2 H+ + NADH + 4-Imidazoleacetate in the cytosol. Imidazole acetaldehyde:NAD+ oxidoreductase (EC 1.2.1.3, 1.1.1.70), encoded by EGBHEG_04120 or EGBHEG_26430 or EGBHEG_26450.
- H2O + O2 + Dopamine -> H2O2 + NH3 + Protocatechuatealdehyde in the cytosol. 4-(2-Aminoethyl)-1,2-benzenediol:oxygen oxidoreductase(deaminating)(flavin-containing) (EC 1.4.3.4, 1.4.3.9), encoded by EGBHEG_10885.
- H2O + NAD + Protocatechuatealdehyde <-> 2 H+ + NADH + Homoprotocatechuate in the cytosol. 3,4-Dihydroxyphenylacetaldehyde:NAD+ oxidoreductase (EC 1.2.1.29), encoded by EGBHEG_04120 or EGBHEG_26430 or EGBHEG_26450.
- H2O + NAD + 3alpha,7alpha-Dihydroxy-5beta-cholestan-26-al <-> 2 H+ + NADH + 3alpha,7alpha-Dihydroxy-5beta-cholestanate in the cytosol. 3alpha,7alpha-Dihydroxy-5beta-cholestan-26-al:NAD+ oxidoreductase (EC 1.2.1.3, 1.1.1.70), encoded by EGBHEG_04120 or EGBHEG_26430 or EGBHEG_26450.
- H2O + O2 + 3-Methylhistamine -> H2O2 + NH3 + Methylimidazoleacetaldehyde in the cytosol. N-Methylhistamine:oxygen oxidoreductase (deaminating) (copper-containing) (EC 1.4.3.4, 1.4.3.9), encoded by EGBHEG_10885.
- H2O + O2 + 3-Methoxytyramine -> H2O2 + NH3 + 3-Methoxy-4-hydroxyphenylacetaldehyde in the cytosol. 3-Methoxytyramine:oxygen oxidoreductase (deaminating) (copper-containing) (EC 1.4.3.4, 1.4.3.9), encoded by EGBHEG_10885.
- H2O + O2 + L-Normetanephrine -> H2O2 + NH3 + 3-Methoxy-4-hydroxyphenylglycolaldehyde in the cytosol. L-Normetanephrine:oxygen oxidoreductase (deaminating) (copper-containing) (EC 1.4.3.4, 1.4.3.9), encoded by EGBHEG_10885.
- H2O + NAD + 3-Methoxy-4-hydroxyphenylglycolaldehyde <-> 2 H+ + NADH + Vanillylmandelic acid in the cytosol. 3-Methoxy-4-hydroxyphenylglycolaldehyde:NAD+ oxidoreductase (EC 1.2.1.3, 1.1.1.70), encoded by EGBHEG_04120 or EGBHEG_26430 or EGBHEG_26450.
- H2O + O2 + L-Metanephrine -> H2O2 + Methanamine + 3-Methoxy-4-hydroxyphenylglycolaldehyde in the cytosol. L-Metanephrine:oxygen oxidoreductase (deaminating) (flavin-containing) (EC 1.4.3.4, 1.4.3.9), encoded by EGBHEG_10885.
- O2 + 3-Hydroxykynurenamine -> H2O2 + NH3 + Quinoline-4,8-diol in the cytosol. 3-Hydroxykynurenamine:oxygen oxidoreductase(deaminating)(flavin-containing) (EC 1.4.3.4, 1.4.3.9), encoded by EGBHEG_10885.
- O2 + 5-Hydroxykynurenamine -> H2O2 + NH3 + Quinoline-4,6-diol in the cytosol. 5-Hydroxykynurenamine:oxygen oxidoreductase(deaminating)(flavin-containing) (EC 1.4.3.4, 1.4.3.9), encoded by EGBHEG_10885.
- H2O + NAD + 2-Chloroethanal <-> 2 H+ + NADH + Chloroacetic acid in the cytosol. Chloroacetaldehyde:NAD+ oxidoreductase (EC 1.2.1.3, 1.1.1.70), encoded by EGBHEG_04120 or EGBHEG_26430 or EGBHEG_26450.
- H2O + NAD + Perillaldehyde <-> 2 H+ + NADH + Perillic acid in the cytosol. Aldehyde:NAD+ oxidoreductase (EC 1.2.1.3, 1.1.1.70), encoded by EGBHEG_04120 or EGBHEG_26430 or EGBHEG_26450.
- H2O + NAD + octanal <-> 2 H+ + NADH + octanoate in the cytosol. 1-octanal dehydrogenase (NAD+) (EC 1.2.1.3, 1.1.1.70), encoded by EGBHEG_04120 or EGBHEG_26430 or EGBHEG_26450.
- H2O + NAD + 1-Octanal <-> 2 H+ + NADH + octanoate in the cytosol. fatty aldehyde dehydrogenase (EC 1.2.1.3, 1.1.1.70), encoded by EGBHEG_04120 or EGBHEG_26430 or EGBHEG_26450.
- H2O + O2 + Didemethylcitalopram -> H2O2 + NH3 + Citalopram aldehyde in the cytosol. didemethylcitalopram:oxygen oxidoreductase(deaminating)(flavin-containing) (EC 1.4.3.4, 1.4.3.9), encoded by EGBHEG_10885.
- H2O + O2 + Citalopram -> H2O2 + Citalopram aldehyde + (CH3)2NH in the cytosol. Citalopram:oxygen oxidoreductase(deaminating)(flavin-containing) (EC 1.4.3.4, 1.4.3.9), encoded by EGBHEG_10885.
- H2O + O2 + Demethylcitalopram -> H2O2 + Methanamine + Citalopram aldehyde in the cytosol. Demethylcitalopram:oxygen oxidoreductase(deaminating)(flavin-containing) (EC 1.4.3.4, 1.4.3.9), encoded by EGBHEG_10885.
- H2O + NAD + 3-Butyn-1-al <-> 2 H+ + NADH + 3-Butynoate in the cytosol. 3-Butyn-1-al:NAD+ oxidoreductase (EC 1.2.1.3, 1.1.1.70), encoded by EGBHEG_04120 or EGBHEG_26430 or EGBHEG_26450.